A KEGG organism pathway
Organism: Shewanella denitrificans (Prokaryotes > Bacteria > other Gammaproteobacteria > Shewanella) (part 1 of 3)
Genes are placed on KEGG's reference pathway by orthology. The organism may not use every step.

Reaction sequence 1:
1) L-Glutamate <=> L-Glutamyl-tRNA(Glu). tRNA(Glu) + L-Glutamate + ATP <=> L-Glutamyl-tRNA(Glu) + Diphosphate + AMP (R05578, EC 6.1.1.17). Catalysed by glutamyl-tRNA synthetase: Sden_2533.
2) L-Glutamyl-tRNA(Glu) <=> (S)-4-Amino-5-oxopentanoate. L-Glutamyl-tRNA(Glu) + NADPH + H+ <=> (S)-4-Amino-5-oxopentanoate + tRNA(Glu) + NADP+ (R04109, EC 1.2.1.70). Catalysed by glutamyl-tRNA reductase: Sden_0919.
3) (S)-4-Amino-5-oxopentanoate <=> 5-Aminolevulinate. 5-Aminolevulinate <=> (S)-4-Amino-5-oxopentanoate (R02272, EC 5.4.3.8). Catalysed by glutamate-1-semialdehyde 2,1-aminomutase: Sden_2819.
4) 5-Aminolevulinate <=> Porphobilinogen. 2 5-Aminolevulinate <=> Porphobilinogen + 2 H2O (R00036, EC 4.2.1.24). Catalysed by porphobilinogen synthase: Sden_0303, Sden_0452.
5) Porphobilinogen <=> Hydroxymethylbilane. 4 Porphobilinogen + H2O <=> Hydroxymethylbilane + 4 Ammonia (R00084, EC 2.5.1.61). Catalysed by hydroxymethylbilane synthase: Sden_0388.
6) Hydroxymethylbilane <=> Uroporphyrinogen III. Hydroxymethylbilane <=> Uroporphyrinogen III + H2O (R03165, EC 4.2.1.75). Catalysed by uroporphyrinogen-III synthase: Sden_0387.
7) Uroporphyrinogen III <=> Coproporphyrinogen III. Uroporphyrinogen III <=> Coproporphyrinogen III + 4 CO2 (R03197, EC 4.1.1.37). Catalysed by uroporphyrinogen decarboxylase: Sden_0468.
8) Coproporphyrinogen III <=> Protoporphyrinogen IX. Coproporphyrinogen III + Oxygen <=> Protoporphyrinogen IX + 2 CO2 + 2 H2O (R03220, EC 1.3.3.3). Catalysed by coproporphyrinogen III oxidase: Sden_0030. Alternatively: Coproporphyrinogen III + 2 S-Adenosyl-L-methionine <=> Protoporphyrinogen IX + 2 CO2 + 2 L-Methionine + 2 5'-Deoxyadenosine (R06895, EC 1.3.98.3). Catalysed by oxygen-independent coproporphyrinogen III oxidase: Sden_3626.
9) Protoporphyrinogen IX <=> Protoporphyrin. Protoporphyrinogen IX + 3 Quinone <=> Protoporphyrin + 3 Hydroquinone (R09489, EC 1.3.5.3). Catalysed by menaquinone-dependent protoporphyrinogen oxidase: Sden_0019.
10) Protoporphyrin <=> Heme. Protoporphyrin + Fe2+ <=> Heme + 2 H+ (R00310, EC 4.98.1.1). Catalysed by protoporphyrin/coproporphyrin ferrochelatase: Sden_2678.

Reaction sequence 2:
1) Pyruvate <=> (S)-2-Acetolactate. (S)-2-Acetolactate + CO2 <=> 2 Pyruvate (R00226, EC 2.2.1.6). Catalysed by acetolactate synthase I/II/III large subunit: Sden_2122, Sden_3414; acetolactate synthase I/III small subunit: Sden_2123; acetolactate synthase II small subunit: Sden_3413.
2) (S)-2-Acetolactate <=> 3-Hydroxy-3-methyl-2-oxobutanoic acid (R05071, EC 1.1.1.86). Catalysed by ketol-acid reductoisomerase: Sden_3415.
3) 3-Hydroxy-3-methyl-2-oxobutanoic acid <=> (R)-2,3-Dihydroxy-3-methylbutanoate. (R)-2,3-Dihydroxy-3-methylbutanoate + NADP+ <=> 3-Hydroxy-3-methyl-2-oxobutanoic acid + NADPH + H+ (R04440, EC 1.1.1.86). Catalysed by ketol-acid reductoisomerase: Sden_3415.
- Alternative to steps 2-3: (S)-2-Acetolactate => (R)-2,3-Dihydroxy-3-methylbutanoate. (R)-2,3-Dihydroxy-3-methylbutanoate + NADP+ <=> (S)-2-Acetolactate + NADPH + H+ (R04439, EC 1.1.1.86). Catalysed by ketol-acid reductoisomerase: Sden_3415.
4) (R)-2,3-Dihydroxy-3-methylbutanoate <=> 3-Methyl-2-oxobutanoic acid. (R)-2,3-Dihydroxy-3-methylbutanoate <=> 3-Methyl-2-oxobutanoic acid + H2O (R04441, EC 4.2.1.9). Catalysed by dihydroxy-acid dehydratase: Sden_3412.
5) 3-Methyl-2-oxobutanoic acid <=> L-Valine. L-Valine + 2-Oxoglutarate <=> 3-Methyl-2-oxobutanoic acid + L-Glutamate (R01214, EC 2.6.1.42). Catalysed by branched-chain amino acid aminotransferase: Sden_0289.
6) New starting compound: 2-Oxobutanoate <=> (S)-2-Aceto-2-hydroxybutanoate. Pyruvate + 2-Oxobutanoate <=> (S)-2-Aceto-2-hydroxybutanoate + CO2 (R08648, EC 2.2.1.6). Catalysed by acetolactate synthase I/II/III large subunit: Sden_2122, Sden_3414; acetolactate synthase I/III small subunit: Sden_2123; acetolactate synthase II small subunit: Sden_3413.
7) (S)-2-Aceto-2-hydroxybutanoate <=> (R)-3-Hydroxy-3-methyl-2-oxopentanoate (R05069, EC 1.1.1.86). Catalysed by ketol-acid reductoisomerase: Sden_3415.
8) (R)-3-Hydroxy-3-methyl-2-oxopentanoate <=> (R)-2,3-Dihydroxy-3-methylpentanoate. (R)-2,3-Dihydroxy-3-methylpentanoate + NADP+ <=> (R)-3-Hydroxy-3-methyl-2-oxopentanoate + NADPH + H+ (R05068, EC 1.1.1.86). Catalysed by ketol-acid reductoisomerase: Sden_3415.
9) (R)-2,3-Dihydroxy-3-methylpentanoate <=> (S)-3-Methyl-2-oxopentanoic acid. (R)-2,3-Dihydroxy-3-methylpentanoate <=> (S)-3-Methyl-2-oxopentanoic acid + H2O (R05070, EC 4.2.1.9). Catalysed by dihydroxy-acid dehydratase: Sden_3412.
10) (S)-3-Methyl-2-oxopentanoic acid <=> L-Isoleucine. L-Isoleucine + 2-Oxoglutarate <=> (S)-3-Methyl-2-oxopentanoic acid + L-Glutamate (R02199, EC 2.6.1.42). Catalysed by branched-chain amino acid aminotransferase: Sden_0289.

Reaction sequence 3:
1) 5-Phospho-alpha-D-ribose 1-diphosphate <=> 1-(5-Phospho-D-ribosyl)-ATP. 1-(5-Phospho-D-ribosyl)-ATP + Diphosphate <=> ATP + 5-Phospho-alpha-D-ribose 1-diphosphate (R01071, EC 2.4.2.17). Catalysed by ATP phosphoribosyltransferase: Sden_1618.
2) 1-(5-Phospho-D-ribosyl)-ATP <=> Phosphoribosyl-AMP. 1-(5-Phospho-D-ribosyl)-ATP + H2O <=> Phosphoribosyl-AMP + Diphosphate (R04035, EC 3.6.1.31). Catalysed by phosphoribosyl-AMP cyclohydrolase / phosphoribosyl-ATP pyrophosphohydrolase: Sden_1611.
3) Phosphoribosyl-AMP <=> 5-(5-Phospho-D-ribosylaminoformimino)-1-(5-phosphoribosyl)-imidazole-4-carboxamide. Phosphoribosyl-AMP + H2O <=> 5-(5-Phospho-D-ribosylaminoformimino)-1-(5-phosphoribosyl)-imidazole-4-carboxamide (R04037, EC 3.5.4.19). Catalysed by phosphoribosyl-AMP cyclohydrolase / phosphoribosyl-ATP pyrophosphohydrolase: Sden_1611.
4) 5-(5-Phospho-D-ribosylaminoformimino)-1-(5-phosphoribosyl)-imidazole-4-carboxamide <=> N-(5'-Phospho-D-1'-ribulosylformimino)-5-amino-1-(5''-phospho-D-ribosyl)-4-imidazolecarboxamide (R04640, EC 5.3.1.16). Catalysed by phosphoribosylformimino-5-aminoimidazole carboxamide ribotide isomerase: Sden_1613.
5) N-(5'-Phospho-D-1'-ribulosylformimino)-5-amino-1-(5''-phospho-D-ribosyl)-4-imidazolecarboxamide <=> D-erythro-1-(Imidazol-4-yl)glycerol 3-phosphate. N-(5'-Phospho-D-1'-ribulosylformimino)-5-amino-1-(5''-phospho-D-ribosyl)-4-imidazolecarboxamide + L-Glutamine <=> D-erythro-1-(Imidazol-4-yl)glycerol 3-phosphate + 1-(5'-Phosphoribosyl)-5-amino-4-imidazolecarboxamide + L-Glutamate (R04558, EC 4.3.2.10). Catalysed by imidazole glycerol-phosphate synthase subunit HisF: Sden_1612; imidazole glycerol-phosphate synthase subunit HisH: Sden_1614.
6) D-erythro-1-(Imidazol-4-yl)glycerol 3-phosphate <=> 3-(Imidazol-4-yl)-2-oxopropyl phosphate. D-erythro-1-(Imidazol-4-yl)glycerol 3-phosphate <=> 3-(Imidazol-4-yl)-2-oxopropyl phosphate + H2O (R03457, EC 4.2.1.19). Catalysed by imidazoleglycerol-phosphate dehydratase / histidinol-phosphatase: Sden_1615.
7) 3-(Imidazol-4-yl)-2-oxopropyl phosphate <=> L-Histidinol phosphate. L-Histidinol phosphate + 2-Oxoglutarate <=> 3-(Imidazol-4-yl)-2-oxopropyl phosphate + L-Glutamate (R03243, EC 2.6.1.9). Catalysed by histidinol-phosphate aminotransferase: Sden_1616.
8) L-Histidinol phosphate <=> L-Histidinol. L-Histidinol phosphate + H2O <=> L-Histidinol + Orthophosphate (R03013, EC 3.1.3.15). Catalysed by imidazoleglycerol-phosphate dehydratase / histidinol-phosphatase: Sden_1615.
9) L-Histidinol <=> L-Histidinal. L-Histidinol + NAD+ <=> L-Histidinal + NADH + H+ (R03012, EC 1.1.1.23). Catalysed by histidinol dehydrogenase: Sden_1617.
10) L-Histidinal <=> L-Histidine. L-Histidinal + H2O + NAD+ <=> L-Histidine + NADH + H+ (R01163, EC 1.1.1.23). Catalysed by histidinol dehydrogenase: Sden_1617.

Reaction sequence 4:
1) GTP <=> 2,5-Diamino-6-(5-phospho-D-ribosylamino)pyrimidin-4(3H)-one. GTP + 4 H2O <=> Formate + 2,5-Diamino-6-(5-phospho-D-ribosylamino)pyrimidin-4(3H)-one + 2 Orthophosphate (R00425, EC 3.5.4.25). Catalysed by GTP cyclohydrolase II: Sden_1447; 3,4-dihydroxy 2-butanone 4-phosphate synthase / GTP cyclohydrolase II: Sden_1146.
2) 2,5-Diamino-6-(5-phospho-D-ribosylamino)pyrimidin-4(3H)-one <=> 5-Amino-6-(5'-phosphoribosylamino)uracil. 2,5-Diamino-6-(5-phospho-D-ribosylamino)pyrimidin-4(3H)-one + H2O <=> 5-Amino-6-(5'-phosphoribosylamino)uracil + Ammonia (R03459, EC 3.5.4.26). Catalysed by diaminohydroxyphosphoribosylaminopyrimidine deaminase / 5-amino-6-(5-phosphoribosylamino)uracil reductase: Sden_1144.
3) 5-Amino-6-(5'-phosphoribosylamino)uracil <=> 5-Amino-6-(5'-phospho-D-ribitylamino)uracil. 5-Amino-6-(5'-phospho-D-ribitylamino)uracil + NADP+ <=> 5-Amino-6-(5'-phosphoribosylamino)uracil + NADPH + H+ (R03458, EC 1.1.1.193). Catalysed by diaminohydroxyphosphoribosylaminopyrimidine deaminase / 5-amino-6-(5-phosphoribosylamino)uracil reductase: Sden_1144.
4) 5-Amino-6-(5'-phospho-D-ribitylamino)uracil <=> 5-Amino-6-(1-D-ribitylamino)uracil. 5-Amino-6-(5'-phospho-D-ribitylamino)uracil + H2O <=> 5-Amino-6-(1-D-ribitylamino)uracil + Orthophosphate (R07280, EC 3.1.3.104). Catalysed by FMN hydrolase / 5-amino-6-(5-phospho-D-ribitylamino)uracil phosphatase: Sden_0394.
5) New starting compound: D-Ribulose 5-phosphate <=> L-3,4-Dihydroxybutan-2-one 4-phosphate. D-Ribulose 5-phosphate <=> L-3,4-Dihydroxybutan-2-one 4-phosphate + Formate (R07281, EC 4.1.99.12). Catalysed by 3,4-dihydroxy 2-butanone 4-phosphate synthase / GTP cyclohydrolase II: Sden_1146.
6) 5-Amino-6-(1-D-ribitylamino)uracil + L-3,4-Dihydroxybutan-2-one 4-phosphate <=> 6,7-Dimethyl-8-(D-ribityl)lumazine. 5-Amino-6-(1-D-ribitylamino)uracil + L-3,4-Dihydroxybutan-2-one 4-phosphate <=> 6,7-Dimethyl-8-(D-ribityl)lumazine + 2 H2O + Orthophosphate (R04457, EC 2.5.1.78). Catalysed by 6,7-dimethyl-8-ribityllumazine synthase: Sden_1147.
7) 6,7-Dimethyl-8-(D-ribityl)lumazine <=> Riboflavin. 2 6,7-Dimethyl-8-(D-ribityl)lumazine <=> Riboflavin + 5-Amino-6-(1-D-ribitylamino)uracil (R00066, EC 2.5.1.9). Catalysed by riboflavin synthase: Sden_1145, Sden_1703.
8) Riboflavin <=> FMN. ATP + Riboflavin <=> ADP + FMN (R00549, EC 2.7.1.26). Catalysed by riboflavin kinase / FMN adenylyltransferase: Sden_2724.
9) FMN <=> FAD. ATP + FMN <=> Diphosphate + FAD (R00161, EC 2.7.7.2). Catalysed by riboflavin kinase / FMN adenylyltransferase: Sden_2724.

Reaction sequence 5:
1) Chorismate <=> 4-Hydroxybenzoate. 4-Hydroxybenzoate + Pyruvate <=> Chorismate (R01302, EC 4.1.3.40). Catalysed by chorismate lyase: Sden_0095.
2) 4-Hydroxybenzoate + all-trans-Polyprenyl diphosphate <=> 4-Hydroxy-3-polyprenylbenzoate. all-trans-Polyprenyl diphosphate + 4-Hydroxybenzoate <=> 4-Hydroxy-3-polyprenylbenzoate + Diphosphate (R05000, EC 2.5.1.39). Catalysed by 4-hydroxybenzoate polyprenyltransferase: Sden_0483.
3) 4-Hydroxy-3-polyprenylbenzoate <=> 2-Polyprenylphenol. 2-Polyprenylphenol + CO2 <=> 4-Hydroxy-3-polyprenylbenzoate (R04985, EC 4.1.1.98). Catalysed by 4-hydroxy-3-polyprenylbenzoate decarboxylase: Sden_3059; flavin prenyltransferase: Sden_0655.
4) 2-Polyprenylphenol <=> 2-Polyprenyl-6-hydroxyphenol. 2-Polyprenylphenol + NADPH + H+ + Oxygen <=> 2-Polyprenyl-6-hydroxyphenol + NADP+ + H2O (R08768, EC 1.14.13.240). Catalysed by 2-polyprenylphenol 6-hydroxylase: Sden_0832.
5) 2-Polyprenyl-6-hydroxyphenol <=> 2-Polyprenyl-6-methoxyphenol. 2-Polyprenyl-6-hydroxyphenol + S-Adenosyl-L-methionine <=> 2-Polyprenyl-6-methoxyphenol + S-Adenosyl-L-homocysteine (R08769, EC 2.1.1.222). Catalysed by 2-polyprenyl-6-hydroxyphenyl methylase / 3-demethylubiquinone-9 3-methyltransferase: Sden_1949.
6) 2-Polyprenyl-6-methoxyphenol <=> 2-Methoxy-6-all-trans-polyprenyl-1,4-benzoquinol. 2-Polyprenyl-6-methoxyphenol + Oxygen <=> 2-Methoxy-6-all-trans-polyprenyl-1,4-benzoquinol + H2O (R12658, EC 1.14.13.-). Catalysed by 2-octaprenyl-6-methoxyphenol hydroxylase: Sden_0831.
7) 2-Methoxy-6-all-trans-polyprenyl-1,4-benzoquinol <=> 5-Methoxy-2-methyl-3-(all-trans-polyprenyl)benzene-1,4-diol. S-Adenosyl-L-methionine + 2-Methoxy-6-all-trans-polyprenyl-1,4-benzoquinol <=> S-Adenosyl-L-homocysteine + 5-Methoxy-2-methyl-3-(all-trans-polyprenyl)benzene-1,4-diol (R09737, EC 2.1.1.201). Catalysed by demethylmenaquinone methyltransferase / 2-methoxy-6-polyprenyl-1,4-benzoquinol methylase: Sden_0461.
8) 5-Methoxy-2-methyl-3-(all-trans-polyprenyl)benzene-1,4-diol <=> 3-Demethylubiquinol. 5-Methoxy-2-methyl-3-(all-trans-polyprenyl)benzene-1,4-diol + Reduced acceptor + Oxygen <=> 3-Demethylubiquinol + Acceptor + H2O (R12067, EC 1.14.99.60). Catalysed by 3-demethoxyubiquinol 3-hydroxylase: Sden_0817.
9) 3-Demethylubiquinol <=> Ubiquinol. S-Adenosyl-L-methionine + 3-Demethylubiquinol <=> S-Adenosyl-L-homocysteine + Ubiquinol (R12657, EC 2.1.1.64). Catalysed by 2-polyprenyl-6-hydroxyphenyl methylase / 3-demethylubiquinone-9 3-methyltransferase: Sden_1949.

Reaction sequence 6:
1) Chorismate <=> 4-Hydroxybenzoate. Reaction R01302 (Sden_0095), as in step 1 of reaction sequence 5.
2) 4-Hydroxybenzoate + all-trans-Polyprenyl diphosphate <=> 4-Hydroxy-3-polyprenylbenzoate. Reaction R05000 (Sden_0483), as in step 2 of reaction sequence 5.
3) 4-Hydroxy-3-polyprenylbenzoate <=> 2-Polyprenylphenol. Reaction R04985 (Sden_3059, Sden_0655), as in step 3 of reaction sequence 5.
4) 2-Polyprenylphenol <=> 2-Polyprenyl-6-hydroxyphenol. 2-Polyprenylphenol + Prephenate + Acceptor <=> 2-Polyprenyl-6-hydroxyphenol + Phenylpyruvate + CO2 + Reduced acceptor (R13439, EC 1.97.1.15). Catalysed by 2-(all-trans-polyprenyl)phenol 6-hydroxylase (prephenate) UbiU: Sden_1039; 2-(all-trans-polyprenyl)phenol 6-hydroxylase (prephenate) UbiV: Sden_1038.
5) 2-Polyprenyl-6-hydroxyphenol <=> 2-Polyprenyl-6-methoxyphenol. Reaction R08769 (Sden_1949), as in step 5 of reaction sequence 5.
6) 2-Polyprenyl-6-methoxyphenol <=> 2-Methoxy-6-all-trans-polyprenyl-1,4-benzoquinol. 2-Polyprenyl-6-methoxyphenol + Prephenate + Acceptor <=> 2-Methoxy-6-all-trans-polyprenyl-1,4-benzoquinol + Phenylpyruvate + CO2 + Reduced acceptor (R13440, EC 1.97.1.15). Catalysed by 2-(all-trans-polyprenyl)phenol 6-hydroxylase (prephenate) UbiU: Sden_1039; 2-(all-trans-polyprenyl)phenol 6-hydroxylase (prephenate) UbiV: Sden_1038.
7) 2-Methoxy-6-all-trans-polyprenyl-1,4-benzoquinol <=> 5-Methoxy-2-methyl-3-(all-trans-polyprenyl)benzene-1,4-diol. Reaction R09737 (Sden_0461), as in step 7 of reaction sequence 5.
8) 5-Methoxy-2-methyl-3-(all-trans-polyprenyl)benzene-1,4-diol <=> 3-Demethylubiquinol. 5-Methoxy-2-methyl-3-(all-trans-polyprenyl)benzene-1,4-diol + Prephenate + Acceptor <=> 3-Demethylubiquinol + Phenylpyruvate + CO2 + Reduced acceptor (R13441, EC 1.97.1.15). Catalysed by 2-(all-trans-polyprenyl)phenol 6-hydroxylase (prephenate) UbiU: Sden_1039; 2-(all-trans-polyprenyl)phenol 6-hydroxylase (prephenate) UbiV: Sden_1038.
9) 3-Demethylubiquinol <=> Ubiquinol. Reaction R12657 (Sden_1949), as in step 9 of reaction sequence 5.

Reaction sequence 7:
1) Phosphoenolpyruvate + D-Erythrose 4-phosphate <=> 2-Dehydro-3-deoxy-D-arabino-heptonate 7-phosphate. Phosphoenolpyruvate + D-Erythrose 4-phosphate + H2O <=> 2-Dehydro-3-deoxy-D-arabino-heptonate 7-phosphate + Orthophosphate (R01826, EC 2.5.1.54). Catalysed by 3-deoxy-7-phosphoheptulonate synthase: Sden_2011, Sden_2750, Sden_2901.
2) 2-Dehydro-3-deoxy-D-arabino-heptonate 7-phosphate <=> 3-Dehydroquinate. 2-Dehydro-3-deoxy-D-arabino-heptonate 7-phosphate <=> 3-Dehydroquinate + Orthophosphate (R03083, EC 4.2.3.4). Catalysed by 3-dehydroquinate synthase: Sden_0262.
3) 3-Dehydroquinate <=> 3-Dehydroshikimate. 3-Dehydroquinate <=> 3-Dehydroshikimate + H2O (R03084, EC 4.2.1.10). Catalysed by 3-dehydroquinate dehydratase II: Sden_3285.
4) 3-Dehydroshikimate <=> Shikimate. Shikimate + NADP+ <=> 3-Dehydroshikimate + NADPH + H+ (R02413, EC 1.1.1.25). Catalysed by shikimate dehydrogenase: Sden_0034.
5) Shikimate <=> Shikimate 3-phosphate. ATP + Shikimate <=> ADP + Shikimate 3-phosphate (R02412, EC 2.7.1.71). Catalysed by shikimate kinase: Sden_0261.
6) Shikimate 3-phosphate <=> 5-O-(1-Carboxyvinyl)-3-phosphoshikimate. Phosphoenolpyruvate + Shikimate 3-phosphate <=> Orthophosphate + 5-O-(1-Carboxyvinyl)-3-phosphoshikimate (R03460, EC 2.5.1.19). Catalysed by 3-phosphoshikimate 1-carboxyvinyltransferase: Sden_1751.
7) 5-O-(1-Carboxyvinyl)-3-phosphoshikimate <=> Chorismate. 5-O-(1-Carboxyvinyl)-3-phosphoshikimate <=> Chorismate + Orthophosphate (R01714, EC 4.2.3.5). Catalysed by chorismate synthase: Sden_1537.

Reaction sequence 8:
1) Chorismate <=> Anthranilate. Chorismate + Ammonia <=> Anthranilate + Pyruvate + H2O (R00985, EC 4.1.3.27). Catalysed by anthranilate synthase component I: Sden_0626, Sden_2450; anthranilate synthase component II: Sden_2451. Alternatively: Chorismate + L-Glutamine <=> Anthranilate + Pyruvate + L-Glutamate (R00986, EC 4.1.3.27). Catalysed by anthranilate synthase component I: Sden_0626, Sden_2450; anthranilate synthase component II: Sden_2451.
2) Anthranilate <=> N-(5-Phospho-D-ribosyl)anthranilate. N-(5-Phospho-D-ribosyl)anthranilate + Diphosphate <=> Anthranilate + 5-Phospho-alpha-D-ribose 1-diphosphate (R01073, EC 2.4.2.18). Catalysed by anthranilate phosphoribosyltransferase: Sden_2452.
3) N-(5-Phospho-D-ribosyl)anthranilate <=> 1-(2-Carboxyphenylamino)-1-deoxy-D-ribulose 5-phosphate (R03509, EC 5.3.1.24). Catalysed by indole-3-glycerol phosphate synthase / phosphoribosylanthranilate isomerase: Sden_2453.
4) 1-(2-Carboxyphenylamino)-1-deoxy-D-ribulose 5-phosphate <=> Indoleglycerol phosphate. 1-(2-Carboxyphenylamino)-1-deoxy-D-ribulose 5-phosphate <=> Indoleglycerol phosphate + CO2 + H2O (R03508, EC 4.1.1.48). Catalysed by indole-3-glycerol phosphate synthase / phosphoribosylanthranilate isomerase: Sden_2453.
5) Indoleglycerol phosphate <=> L-Tryptophan. L-Serine + Indoleglycerol phosphate <=> L-Tryptophan + D-Glyceraldehyde 3-phosphate + H2O (R02722, EC 4.2.1.20). Catalysed by tryptophan synthase alpha chain: Sden_2455; tryptophan synthase beta chain: Sden_2454.

Reaction sequence 9:
1) Acetyl-CoA + Oxaloacetate <=> Citrate. Citrate + CoA <=> Acetyl-CoA + H2O + Oxaloacetate (R00351, EC 2.3.3.1, 2.3.3.5). Catalysed by citrate synthase: Sden_2189; 2-methylcitrate synthase: Sden_1665.
2) Citrate <=> cis-Aconitate. Citrate <=> cis-Aconitate + H2O (R01325, EC 4.2.1.3). Catalysed by aconitate hydratase 2 / 2-methylisocitrate dehydratase: Sden_3377.
3) cis-Aconitate <=> Isocitrate. Isocitrate <=> cis-Aconitate + H2O (R01900, EC 4.2.1.3). Catalysed by aconitate hydratase 2 / 2-methylisocitrate dehydratase: Sden_3377.
4) Isocitrate <=> Glyoxylate. Isocitrate <=> Succinate + Glyoxylate (R00479, EC 4.1.3.1). Catalysed by isocitrate/methylisocitrate lyase: Sden_1246.
5) Acetyl-CoA + Glyoxylate <=> (S)-Malate. (S)-Malate + CoA <=> Acetyl-CoA + H2O + Glyoxylate (R00472, EC 2.3.3.9). Catalysed by malate synthase: Sden_1245.
6) (S)-Malate <=> Oxaloacetate. (S)-Malate + NAD+ <=> Oxaloacetate + NADH + H+ (R00342, EC 1.1.1.37). Catalysed by malate dehydrogenase: Sden_0826.

Reaction sequence 10:
1) L-Aspartate <=> 4-Phospho-L-aspartate. ATP + L-Aspartate <=> ADP + 4-Phospho-L-aspartate (R00480, EC 2.7.2.4). Catalysed by aspartate kinase: Sden_2982; bifunctional aspartokinase / homoserine dehydrogenase 1: Sden_2740; bifunctional aspartokinase / homoserine dehydrogenase 2: Sden_0616.
2) 4-Phospho-L-aspartate <=> L-Aspartate 4-semialdehyde. L-Aspartate 4-semialdehyde + Orthophosphate + NADP+ <=> 4-Phospho-L-aspartate + NADPH + H+ (R02291, EC 1.2.1.11). Catalysed by aspartate-semialdehyde dehydrogenase: Sden_1484.
3) L-Aspartate 4-semialdehyde <=> L-Homoserine. L-Homoserine + NAD+ <=> L-Aspartate 4-semialdehyde + NADH + H+ (R01773, EC 1.1.1.3). Catalysed by bifunctional aspartokinase / homoserine dehydrogenase 1: Sden_2740; bifunctional aspartokinase / homoserine dehydrogenase 2: Sden_0616. Alternatively: L-Homoserine + NADP+ <=> L-Aspartate 4-semialdehyde + NADPH + H+ (R01775, EC 1.1.1.3). Catalysed by bifunctional aspartokinase / homoserine dehydrogenase 1: Sden_2740; bifunctional aspartokinase / homoserine dehydrogenase 2: Sden_0616.
4) L-Homoserine <=> O-Phospho-L-homoserine. ATP + L-Homoserine <=> ADP + O-Phospho-L-homoserine (R01771, EC 2.7.1.39). Catalysed by homoserine kinase: Sden_2739.
5) O-Phospho-L-homoserine <=> L-Threonine. O-Phospho-L-homoserine + H2O <=> L-Threonine + Orthophosphate (R01466, EC 4.2.3.1). Catalysed by threonine synthase: Sden_2738.

Reaction sequence 11:
1) 3-Methyl-2-oxobutanoic acid + Acetyl-CoA <=> alpha-Isopropylmalate. alpha-Isopropylmalate + CoA <=> Acetyl-CoA + 3-Methyl-2-oxobutanoic acid + H2O (R01213, EC 2.3.3.13). Catalysed by 2-isopropylmalate synthase: Sden_0334.
2) alpha-Isopropylmalate <=> (2R,3S)-3-Isopropylmalate. alpha-Isopropylmalate <=> 2-Isopropylmaleate + H2O (R03968, EC 4.2.1.33). Catalysed by 3-isopropylmalate/(R)-2-methylmalate dehydratase large subunit: Sden_0336; 3-isopropylmalate/(R)-2-methylmalate dehydratase small subunit: Sden_0337. Then: (2R,3S)-3-Isopropylmalate <=> 2-Isopropylmaleate + H2O (R04001, EC 4.2.1.33). Catalysed by 3-isopropylmalate/(R)-2-methylmalate dehydratase large subunit: Sden_0336; 3-isopropylmalate/(R)-2-methylmalate dehydratase small subunit: Sden_0337.
3) (2R,3S)-3-Isopropylmalate => 4-Methyl-2-oxopentanoate. (2R,3S)-3-Isopropylmalate + NAD+ <=> (2S)-2-Isopropyl-3-oxosuccinate + NADH + H+ (R04426, EC 1.1.1.85). Catalysed by 3-isopropylmalate dehydrogenase: Sden_0335. Then: 4-Methyl-2-oxopentanoate + CO2 <=> (2S)-2-Isopropyl-3-oxosuccinate (R01652). Non-enzymatic.

Reaction sequence 12:
1) D-Glucose 1-phosphate <=> dTDP-glucose. dTTP + D-Glucose 1-phosphate <=> Diphosphate + dTDP-glucose (R02328, EC 2.7.7.24). Catalysed by glucose-1-phosphate thymidylyltransferase: Sden_2662.
2) dTDP-glucose <=> dTDP-4-oxo-6-deoxy-D-glucose. dTDP-glucose <=> dTDP-4-oxo-6-deoxy-D-glucose + H2O (R06513, EC 4.2.1.46). Catalysed by dTDP-glucose 4,6-dehydratase: Sden_2663.
3) dTDP-4-oxo-6-deoxy-D-glucose <=> dTDP-4-dehydro-beta-L-rhamnose (R06514, EC 5.1.3.13). Catalysed by dTDP-4-dehydrorhamnose 3,5-epimerase: Sden_2548, Sden_2655, Sden_2660.
4) dTDP-4-dehydro-beta-L-rhamnose <=> dTDP-L-rhamnose. dTDP-L-rhamnose + NADP+ <=> dTDP-4-dehydro-beta-L-rhamnose + NADPH + H+ (R02777, EC 1.1.1.133). Catalysed by dTDP-4-dehydrorhamnose reductase: Sden_2549, Sden_2661.

Reaction sequence 13:
1) Chorismate <=> Prephenate (R01715, EC 5.4.99.5). Catalysed by chorismate mutase: Sden_0622; chorismate mutase / prephenate dehydratase: Sden_2747; chorismate mutase / prephenate dehydrogenase: Sden_2749.
2) Prephenate <=> Phenylpyruvate. Prephenate <=> Phenylpyruvate + H2O + CO2 (R01373, EC 4.2.1.51). Catalysed by chorismate mutase / prephenate dehydratase: Sden_2747.
3) Phenylpyruvate <=> L-Phenylalanine. L-Phenylalanine + 2-Oxoglutarate <=> Phenylpyruvate + L-Glutamate (R00694, EC 2.6.1.1, 2.6.1.57, 2.6.1.9). Catalysed by aspartate aminotransferase: Sden_1750; histidinol-phosphate aminotransferase: Sden_1616; aromatic-amino-acid transaminase: Sden_1668.

Reaction sequence 14:
1) L-Serine <=> O-Acetyl-L-serine. L-Serine + Acetyl-CoA <=> O-Acetyl-L-serine + CoA (R00586, EC 2.3.1.30). Catalysed by serine O-acetyltransferase: Sden_1456.
2) O-Acetyl-L-serine + Hydrogen sulfide <=> L-Cysteine. O-Acetyl-L-serine + Hydrogen sulfide <=> L-Cysteine + Acetate (R00897, EC 2.5.1.47). Catalysed by cysteine synthase: Sden_2520.

Reaction sequence 15:
1) D-Glyceraldehyde 3-phosphate + Pyruvate <=> 1-Deoxy-D-xylulose 5-phosphate. Pyruvate + D-Glyceraldehyde 3-phosphate <=> 1-Deoxy-D-xylulose 5-phosphate + CO2 (R05636, EC 2.2.1.7). Catalysed by 1-deoxy-D-xylulose-5-phosphate synthase: Sden_2571.
2) 1-Deoxy-D-xylulose 5-phosphate <=> 2-C-Methyl-D-erythritol 4-phosphate. 2-C-Methyl-D-erythritol 4-phosphate + NADP+ <=> 1-Deoxy-D-xylulose 5-phosphate + NADPH + H+ (R05688, EC 1.1.1.267). Catalysed by 1-deoxy-D-xylulose-5-phosphate reductoisomerase: Sden_1560.
3) 2-C-Methyl-D-erythritol 4-phosphate <=> 4-(Cytidine 5'-diphospho)-2-C-methyl-D-erythritol. 2-C-Methyl-D-erythritol 4-phosphate + CTP <=> 4-(Cytidine 5'-diphospho)-2-C-methyl-D-erythritol + Diphosphate (R05633, EC 2.7.7.60). Catalysed by 2-C-methyl-D-erythritol 4-phosphate cytidylyltransferase: Sden_1198.
4) 4-(Cytidine 5'-diphospho)-2-C-methyl-D-erythritol <=> 2-Phospho-4-(cytidine 5'-diphospho)-2-C-methyl-D-erythritol. 4-(Cytidine 5'-diphospho)-2-C-methyl-D-erythritol + ATP <=> 2-Phospho-4-(cytidine 5'-diphospho)-2-C-methyl-D-erythritol + ADP (R05634, EC 2.7.1.148). Catalysed by 4-diphosphocytidyl-2-C-methyl-D-erythritol kinase: Sden_0917.
5) 2-Phospho-4-(cytidine 5'-diphospho)-2-C-methyl-D-erythritol <=> 2-C-Methyl-D-erythritol 2,4-cyclodiphosphate. 2-Phospho-4-(cytidine 5'-diphospho)-2-C-methyl-D-erythritol <=> 2-C-Methyl-D-erythritol 2,4-cyclodiphosphate + CMP (R05637, EC 4.6.1.12). Catalysed by 2-C-methyl-D-erythritol 2,4-cyclodiphosphate synthase: Sden_1199.

Name of this pathway: Biosynthesis of secondary metabolites - Shewanella denitrificans
KEGG pathway sdn01110
Class: Pathway map
